Transport in an organism or community that the file does not name (part 14 of 17)
Subsystem of agita_genomic (mishakula-group/Dechloromonas_agitata_GSM), a genome-scale metabolic model of an organism or community that the file does not name. It holds 1893 reactions and 997 genes.
The model file names no subsystems; reactions are grouped by the subsystem or pathway that their identifiers have in BiGG, VMH, KEGG or MetaCyc, so a group may be only a fragment of its pathway.

1425. Tetradecanoyl-[acyl-carrier protein]:malonyl-[acyl-carrier-protein] (album_rxn05344_album_c)
   0.01 album_rxn05344_album_c upper bound [fraction_reaction] + Myristoyl-ACP [album_c] + Malonyl-acylarrierprotein [album_c] => ACP [album_c] + CO2-e [album_c] + 3-oxohexadecanoyl-acp [album_c]
   Genes: (album_Malb_2532 and album_Malb_2495) or album_Malb_37 or album_Malb_4208

1426. (3R)-3-Hydroxypalmitoyl-[acyl-carrier-protein]:NADP+ oxidoreductase (album_rxn05336_album_c)
   R-3-hydroxypalmitoyl-acylarrierprotein [album_c] + 0.01 album_rxn05336_album_c upper bound [fraction_reaction] + NADP [album_c] <=> 3-oxohexadecanoyl-acp [album_c] + 0.01 album_rxn05336_album_c lower bound [fraction_reaction] + NADPH [album_c]
   Genes: album_Malb_2613 or album_Malb_46 or album_Malb_4057 or album_Malb_2221 or album_Malb_732

1427. Endotoxin Synthesis (myristoyl transferase) (album_rxn06848_album_c)
   Lauroyl-KDO2-lipid-IVA [album_c] + 0.01 album_rxn06848_album_c upper bound [fraction_reaction] + Myristoyl-ACP [album_c] => ACP [album_c] + kdo2-lipid-a [album_c]

1428. sulfate transport in via proton symport (album_rxn05651_album_c)
   0.01 album_rxn05651_album_c upper bound [fraction_reaction] + H [album_e] + Sulfate [album_e] <=> 0.01 album_rxn05651_album_c lower bound [fraction_reaction] + H-e [album_c] + Sulfate-e [album_c]
   Genes: album_Malb_2227 or album_Malb_2117

1429. Nicotinate-nucleotide:dimethylbenzimidazole (album_rxn02897_album_c)
   Dimethylbenzimidazole [album_c] + 0.01 album_rxn02897_album_c upper bound [fraction_reaction] + Nicotinate-ribonucleotide [album_c] <=> 0.01 album_rxn02897_album_c lower bound [fraction_reaction] + H-e [album_c] + Niacin [album_c] + alpha-Ribazole-5-phosphate [album_c]
   Genes: album_Malb_2894

1430. alpha-ribazole 5-phosphate phosphatase (album_rxn03150_album_c)
   alpha-Ribazole-5-phosphate [album_c] + 0.01 album_rxn03150_album_c upper bound [fraction_reaction] + H2O-e [album_c] => alpha-Ribazole [album_c] + Phosphate-e [album_c]
   Genes: album_Malb_2341

1431. Sucrose:orthophosphate alpha-D-glucosyltransferase (album_rxn00577_album_c)
   0.01 album_rxn00577_album_c upper bound [fraction_reaction] + Phosphate-e [album_c] + Sucrose [album_c] <=> 0.01 album_rxn00577_album_c lower bound [fraction_reaction] + Glucose-1-phosphate [album_c] + D-Fructose [album_c]
   Genes: album_Malb_443

1432. ATP:alpha-D-glucose-1-phosphate adenyltransferase (album_rxn00695_album_c)
   Glucose-1-phosphate [album_c] + 0.01 album_rxn00695_album_c upper bound [fraction_reaction] + ATP [album_c] => ADPglucose [album_c] + PPi-e [album_c]
   Genes: album_Malb_408 or album_Malb_1922 or album_Malb_1174 or album_Malb_513

1433. glycogen synthase (ADPGlc) (album_rxn08615_album_c)
   glycogenn-1 [album_c] + 0.01 album_rxn08615_album_c upper bound [fraction_reaction] + ADPglucose [album_c] <=> Glycogen [album_c] + 0.01 album_rxn08615_album_c lower bound [fraction_reaction] + ADP [album_c]
   Genes: album_Malb_302

1434. cpd00155 phosphorylase (album_rxn05740_album_c)
   0.01 album_rxn05740_album_c upper bound [fraction_reaction] + Phosphate-e [album_c] + Glycogen [album_c] <=> 0.01 album_rxn05740_album_c lower bound [fraction_reaction] + Glucose-1-phosphate [album_c] + glycogenn-1 [album_c]
   Genes: album_Malb_3266 or album_Malb_4212

1435. alpha-D-Glucose 1-phosphate 1,6-phosphomutase (album_rxn00704_album_c)
   0.01 album_rxn00704_album_c upper bound [fraction_reaction] + Glucose-1-phosphate [album_c] <=> 0.01 album_rxn00704_album_c lower bound [fraction_reaction] + D-glucose-6-phosphate [album_c]
   Genes: album_Malb_1258 or album_Malb_669

1436. alpha-D-Glucose 6-phosphate ketol-isomerase (album_rxn01977_album_c)
   D-glucose-6-phosphate [album_c] + 0.01 album_rxn01977_album_c upper bound [fraction_reaction] <=> 0.01 album_rxn01977_album_c lower bound [fraction_reaction] + beta-D-Glucose-6-phosphate [album_c]
   Genes: album_Malb_2745 or album_Malb_519

1437. beta-D-Glucose-6-phosphate:NADP+ 1-oxoreductase (album_rxn01975_album_c)
   0.01 album_rxn01975_album_c upper bound [fraction_reaction] + NADP [album_c] + beta-D-Glucose-6-phosphate [album_c] => H-e [album_c] + NADPH [album_c] + 6-phospho-D-glucono-1-5-lactone [album_c]
   Genes: album_Malb_347 or album_Malb_3195 or album_Malb_3258 or album_Malb_2119 or album_Malb_1150

1438. 6-Phospho-D-glucono-1,5-lactone lactonohydrolase (album_rxn01476_album_c)
   6-phospho-D-glucono-1-5-lactone [album_c] + 0.01 album_rxn01476_album_c upper bound [fraction_reaction] + H2O-e [album_c] => H-e [album_c] + 6-Phospho-D-gluconate [album_c]
   Genes: album_Malb_2591

1439. 6-Phospho-D-gluconate hydro-lyase (album_rxn01477_album_c)
   6-Phospho-D-gluconate [album_c] + 0.01 album_rxn01477_album_c upper bound [fraction_reaction] => H2O-e [album_c] + 2-Keto-3-deoxy-6-phosphogluconate [album_c]
   Genes: album_Malb_1477

1440. Orthophosphate-ABC transport (album_rxn05145_album_c)
   Phosphate [album_e] + 0.01 album_rxn05145_album_c upper bound [fraction_reaction] + ATP [album_c] + H2O-e [album_c] => H-e [album_c] + ADP [album_c] + 2 Phosphate-e [album_c]
   Genes: album_Malb_1954 and album_Malb_1667 and album_Malb_1515 and album_Malb_1861

1441. L-Threonine:NAD+ oxidoreductase (album_rxn01068_album_c)
   0.01 album_rxn01068_album_c upper bound [fraction_reaction] + NAD [album_c] + L-Threonine [album_c] <=> L-2-Amino-acetoacetate [album_c] + 0.01 album_rxn01068_album_c lower bound [fraction_reaction] + H-e [album_c] + NADH [album_c]
   Genes: album_Malb_956 or album_Malb_956

1442. Succinyl-CoA:glycine C-succinyl-transferase(decarboxylating) (album_rxn00274_album_c)
   0.01 album_rxn00274_album_c upper bound [fraction_reaction] + Glycine [album_c] + Acetyl-CoA [album_c] <=> 0.01 album_rxn00274_album_c lower bound [fraction_reaction] + CoA [album_c] + L-2-Amino-acetoacetate [album_c]
   Genes: album_Malb_510

1443. rxn04658 (album_rxn04658_album_c)
   N2-Acetyl-L-aminoadipyl-delta-phosphate [album_c] + 0.01 album_rxn04658_album_c upper bound [fraction_reaction] + H-e [album_c] + NADPH [album_c] => N2-Acetyl-L-aminoadipate-semialdehyde [album_c] + Phosphate-e [album_c] + NADP [album_c]
   Genes: album_Malb_1963

1444. rxn02962 (album_rxn02962_album_c)
   0.01 album_rxn02962_album_c upper bound [fraction_reaction] + H2O2 [album_c] + Ciliatine [album_c] <=> 0.01 album_rxn02962_album_c lower bound [fraction_reaction] + H-e [album_c] + Phosphate-e [album_c] + Aminoethanol [album_c]
   Genes: album_Malb_2054

1445. 2-carboxybenzaldehyde dehydrogenase (album_rxn03915_album_c)
   o-Formylbenzoic-acid [album_c] + 0.01 album_rxn03915_album_c upper bound [fraction_reaction] + H2O-e [album_c] + NAD [album_c] <=> Phthalate [album_c] + 0.01 album_rxn03915_album_c lower bound [fraction_reaction] + 2 H-e [album_c] + NADH [album_c]
   Genes: album_Malb_1963

1446. (S)-3-Hydroxydodecanoyl-CoA:NAD+ oxidoreductase (album_rxn03242_album_c)
   3-Hydroxydodecanoyl-CoA [album_c] + 0.01 album_rxn03242_album_c upper bound [fraction_reaction] + NAD [album_c] <=> 0.01 album_rxn03242_album_c lower bound [fraction_reaction] + H-e [album_c] + NADH [album_c] + 3-Oxododecanoyl-CoA [album_c]
   Genes: (album_Malb_1471 and album_Malb_1471) or album_Malb_1471

1447. Decanoyl-CoA:acetyl-CoA C-acyltransferase (album_rxn03243_album_c)
   Decanoyl-CoA [album_c] + 0.01 album_rxn03243_album_c upper bound [fraction_reaction] + Acetyl-CoA [album_c] <=> 3-Oxododecanoyl-CoA [album_c] + 0.01 album_rxn03243_album_c lower bound [fraction_reaction] + CoA [album_c]
   Genes: album_Malb_1489

1448. 3-Hydroxy-2-methylpropanoate:NAD+ oxidoreductase (album_rxn01480_album_c)
   3-Hydroxyisobutyrate [album_c] + 0.01 album_rxn01480_album_c upper bound [fraction_reaction] + NAD [album_c] <=> 3-Oxo-2-methylpropanoate [album_c] + 0.01 album_rxn01480_album_c lower bound [fraction_reaction] + H-e [album_c] + NADH [album_c]
   Genes: album_Malb_1471

1449. (2E,6E)-farnesyl-diphosphate diphosphate-lyase(alpha-farnesene-forming) (album_rxn14294_album_c)
   0.01 album_rxn14294_album_c upper bound [fraction_reaction] + Farnesyldiphosphate [album_c] <=> alpha-Farnesene [album_c] + 0.01 album_rxn14294_album_c lower bound [fraction_reaction] + PPi-e [album_c] + H-e [album_c]
   Genes: album_Malb_3000 or album_Malb_1040 or album_Malb_3128

1450. Dihydrolipoamide:NAD+ oxidoreductase (album_rxn01241_album_c)
   0.01 album_rxn01241_album_c upper bound [fraction_reaction] + NAD [album_c] + Dihydrolipoamide [album_c] <=> 0.01 album_rxn01241_album_c lower bound [fraction_reaction] + H-e [album_c] + NADH [album_c] + Lipoamide [album_c]
   Genes: album_Malb_4115 or album_Malb_2036

1451. rxn11720 (album_rxn11720_album_c)
   Lignoceroyl-CoA [album_c] + 0.01 album_rxn11720_album_c upper bound [fraction_reaction] + H2O-e [album_c] <=> tetracosanoate [album_c] + 0.01 album_rxn11720_album_c lower bound [fraction_reaction] + 2 H-e [album_c] + CoA [album_c]
   Genes: album_Malb_201

1452. ATP:thiamin-phosphate phosphotransferase (album_rxn00438_album_c)
   0.01 album_rxn00438_album_c upper bound [fraction_reaction] + H-e [album_c] + ATP [album_c] + Thiamine-phosphate [album_c] => ADP [album_c] + TPP [album_c]
   Genes: album_Malb_3291

1453. rxn04744 (album_rxn04744_album_c)
   4-Hydroxymethylsalicylaldehyde [album_c] + 0.01 album_rxn04744_album_c upper bound [fraction_reaction] + H2O-e [album_c] + NAD [album_c] <=> 4-Hydroxymethylsalicylate [album_c] + 0.01 album_rxn04744_album_c lower bound [fraction_reaction] + 2 H-e [album_c] + NADH [album_c]
   Genes: album_Malb_1963

1454. Glycerol:NAD+ oxidoreductase (album_rxn00763_album_c)
   0.01 album_rxn00763_album_c upper bound [fraction_reaction] + NAD [album_c] + Glycerol [album_c] <=> 0.01 album_rxn00763_album_c lower bound [fraction_reaction] + H-e [album_c] + NADH [album_c] + D-Glyceraldehyde [album_c]
   Genes: album_Malb_1345 or album_Malb_1567 or album_Malb_1011

1455. D-Glyceraldehyde:NAD+ oxidoreductase (album_rxn01286_album_c)
   0.01 album_rxn01286_album_c upper bound [fraction_reaction] + H2O-e [album_c] + NAD [album_c] + D-Glyceraldehyde [album_c] => 2 H-e [album_c] + NADH [album_c] + Glycerate [album_c]
   Genes: album_Malb_3718

1456. ATP:(R)-glycerate 3-phosphotransferase (album_rxn01102_album_c)
   Glycerate [album_c] + 0.01 album_rxn01102_album_c upper bound [fraction_reaction] + ATP [album_c] => 3-Phosphoglycerate [album_c] + H-e [album_c] + ADP [album_c]
   Genes: album_Malb_3796

1457. 2-Phospho-D-glycerate 2,3-phosphomutase (album_rxn01106_album_c)
   2-Phospho-D-glycerate [album_c] + 0.01 album_rxn01106_album_c upper bound [fraction_reaction] <=> 0.01 album_rxn01106_album_c lower bound [fraction_reaction] + 3-Phosphoglycerate [album_c]
   Genes: album_Malb_301 or album_Malb_1860

1458. glycerol-3-phosphate acyltransferase (C16:1) (album_rxn08550_album_c)
   0.01 album_rxn08550_album_c upper bound [fraction_reaction] + 2 H-e [album_c] + Glycerol-3-phosphate [album_c] + Hexadecenoyl-ACP [album_c] => ACP [album_c] + 1-hexadec-9-enoyl-sn-glycerol-3-phosphate [album_c]
   Genes: album_Malb_2874 and album_Malb_972

1459. Lysophospholipase L1 (2-acylglycerophosphotidate, n-C16:1) (periplasm) (album_rxn08800_album_c)
   0.01 album_rxn08800_album_c upper bound [fraction_reaction] + H2O-e [album_c] + 1-hexadec-9-enoyl-sn-glycerol-3-phosphate [album_c] <=> 0.01 album_rxn08800_album_c lower bound [fraction_reaction] + 2 H-e [album_c] + hexadecenoate [album_c] + Glycerol-3-phosphate [album_c]
   Genes: album_Malb_1519 or album_Malb_14

1460. anteisoheptadecanoyl-CDPdiacylglycerol:sn-glycerol-3-phosphate 3-phosphatidyltransferase (album_rxn10260_album_c)
   0.01 album_rxn10260_album_c upper bound [fraction_reaction] + Glycerol-3-phosphate [album_c] + CDP-1-2-dianteisoheptadecanoylglycerol [album_c] <=> 0.01 album_rxn10260_album_c lower bound [fraction_reaction] + CMP [album_c] + Dianteisoheptadecanoylphosphatidylglycerophosphate [album_c]
   Genes: album_Malb_456 or album_Malb_1196 or album_Malb_1897

1461. anteisoheptadecanoyl-Phosphatidylglycerophosphate phosphohydrolase (album_rxn10266_album_c)
   Dianteisoheptadecanoylphosphatidylglycerophosphate [album_c] + 0.01 album_rxn10266_album_c upper bound [fraction_reaction] + H2O-e [album_c] => Dianteisoheptadecanoylphosphatidylglycerol [album_c] + H-e [album_c] + Phosphate-e [album_c]
   Genes: album_Malb_3076

1462. anteisoheptadecanoyl-cardiolipin synthase (album_rxn10338_album_c)
   0.01 album_rxn10338_album_c upper bound [fraction_reaction] + 2 Dianteisoheptadecanoylphosphatidylglycerol [album_c] => Anteisoheptadecanoylcardiolipin-B-subtilis [album_c] + Glycerol [album_c]

1463. Precorrin 8X 11,12-methylmutase (album_rxn03512_album_c)
   Precorrin-8 [album_c] + 0.01 album_rxn03512_album_c upper bound [fraction_reaction] + 3 H-e [album_c] <=> Hydrogenobyrinate [album_c] + 0.01 album_rxn03512_album_c lower bound [fraction_reaction]
   Genes: album_Malb_669 or album_Malb_1258

1464. (R)-2,3-Dihydroxy-3-methylbutanoate:NADP+ oxidoreductase (album_rxn03068_album_c)
   0.01 album_rxn03068_album_c upper bound [fraction_reaction] + NADP [album_c] + 2-3-Dihydroxy-isovalerate [album_c] <=> 0.01 album_rxn03068_album_c lower bound [fraction_reaction] + H-e [album_c] + NADPH [album_c] + 2-Oxo-3-hydroxyisovalerate [album_c]
   Genes: album_Malb_1575 or album_Malb_1575

1465. 2-Acetolactate methylmutase (album_rxn02187_album_c)
   ALCTT [album_c] + 0.01 album_rxn02187_album_c upper bound [fraction_reaction] <=> 2-Oxo-3-hydroxyisovalerate [album_c] + 0.01 album_rxn02187_album_c lower bound [fraction_reaction]
   Genes: album_Malb_1575

1466. 4-methyl-trans-hex-2-enoyl-ACP:NAD+ oxidoreductase (A-specific) (album_rxn05433_album_c)
   4-methyl-trans-hex-2-enoyl-ACP [album_c] + 0.01 album_rxn05433_album_c upper bound [fraction_reaction] + H-e [album_c] + NADH [album_c] => NAD [album_c] + 4-methyl-hexanoyl-ACP [album_c]
   Genes: album_Malb_251

1467. 4-methyl-hexanoyl-ACP:malonyl-[acyl-carrier-protein] C-acyltransferase (decarboxylating) (album_rxn05363_album_c)
   4-methyl-hexanoyl-ACP [album_c] + 0.01 album_rxn05363_album_c upper bound [fraction_reaction] + Malonyl-acylarrierprotein [album_c] => ACP [album_c] + CO2-e [album_c] + 6-methyl-3-oxo-octanoyl-ACP [album_c]
   Genes: album_Malb_2495 and album_Malb_2532

1468. aminopeptidase (album_rxn12636_album_c)
   met-L-ala-L-e [album_c] + 0.01 album_rxn12636_album_c upper bound [fraction_reaction] + H-e [album_c] + H2O-e [album_c] <=> 0.01 album_rxn12636_album_c lower bound [fraction_reaction] + L-Methionine [album_c] + L-Alanine [album_c]
   Genes: album_Malb_2457 or album_Malb_2465 or album_Malb_2286

1469. aminopeptidase (album_rxn12642_album_c)
   Ala-His-e [album_c] + 0.01 album_rxn12642_album_c upper bound [fraction_reaction] + H2O-e [album_c] <=> 0.01 album_rxn12642_album_c lower bound [fraction_reaction] + L-Alanine [album_c] + L-Histidine [album_c]
   Genes: album_Malb_2457 or album_Malb_2465 or album_Malb_2286

1470. 6-Carboxyhexanoyl-CoA:L-alanine C-carboxyhexanoyltransferase (album_rxn02297_album_c)
   0.01 album_rxn02297_album_c upper bound [fraction_reaction] + H-e [album_c] + L-Alanine [album_c] + Pimeloyl-CoA [album_c] => CoA [album_c] + CO2-e [album_c] + 8-Amino-7-oxononanoate [album_c]
   Genes: album_Malb_438

1471. S-Adenosyl-L-methionine:8-amino-7-oxononanoate aminotransferase (album_rxn02312_album_c)
   8-Amino-7-oxononanoate [album_c] + 0.01 album_rxn02312_album_c upper bound [fraction_reaction] + Adenosyl-L-methionine [album_c] <=> 7-8-Diaminononanoate [album_c] + Adenosyl-4-methylthio-2-oxobutanoate [album_c] + 0.01 album_rxn02312_album_c lower bound [fraction_reaction]
   Genes: album_Malb_2299

1472. EX S Adenosyl 4 methylthio 2 oxobutanoate c (album_EX_S_Adenosyl_4_methylthio_2_oxobutanoate_album_c)
   0.01 album_EX_S_Adenosyl_4_methylthio_2_oxobutanoate_album_c upper bound [fraction_reaction] + Adenosyl-4-methylthio-2-oxobutanoate [album_c] =>

1473. ATP:L-methione S-adenosyltransferase (album_rxn00126_album_c)
   0.01 album_rxn00126_album_c upper bound [fraction_reaction] + ATP [album_c] + H2O-e [album_c] + L-Methionine [album_c] => PPi-e [album_c] + H-e [album_c] + Phosphate-e [album_c] + Adenosyl-L-methionine [album_c]
   Genes: album_Malb_3994 or album_Malb_723

1474. S-Adenosyl-L-methionine carboxy-lyase (album_rxn00127_album_c)
   0.01 album_rxn00127_album_c upper bound [fraction_reaction] + H-e [album_c] + Adenosyl-L-methionine [album_c] => CO2-e [album_c] + Adenosylmethioninamine [album_c]
   Genes: album_Malb_1458

1475. S-Adenosylmethioninamine:putrescine 3-aminopropyltransferase (album_rxn01406_album_c)
   Adenosylmethioninamine [album_c] + 0.01 album_rxn01406_album_c upper bound [fraction_reaction] + Putrescine [album_c] => Spermidine [album_c] + H-e [album_c] + 5-Methylthioadenosine [album_c]
   Genes: album_Malb_1463 or album_Malb_3282

1476. S-adenosyl-L-methionine:S-adenosyl-L-methionine (album_rxn00055_album_c)
   0.01 album_rxn00055_album_c upper bound [fraction_reaction] + 3 Adenosyl-L-methionine [album_c] <=> Nicotianamine [album_c] + 0.01 album_rxn00055_album_c lower bound [fraction_reaction] + 4 H-e [album_c] + 3 5-Methylthioadenosine [album_c]
   Genes: album_Malb_928

1477. L-Glutamate:NADP+ oxidoreductase (transaminating) (album_rxn00085_album_c)
   0.01 album_rxn00085_album_c upper bound [fraction_reaction] + 2 L-Glutamate [album_c] + NADP [album_c] <=> 0.01 album_rxn00085_album_c lower bound [fraction_reaction] + H-e [album_c] + 2-Oxoglutarate [album_c] + NADPH [album_c] + L-Glutamine [album_c]
   Genes: album_Malb_4133 and album_Malb_3355

1478. O-Phospho-4-hydroxy-L-threonine:2-oxoglutarate aminotransferase (album_rxn03445_album_c)
   0.01 album_rxn03445_album_c upper bound [fraction_reaction] + 2-Oxoglutarate [album_c] + 4-Phosphonooxy-threonine [album_c] <=> 2-Oxo-3-hydroxy-4-phosphobutanoate [album_c] + 0.01 album_rxn03445_album_c lower bound [fraction_reaction] + L-Glutamate [album_c]
   Genes: album_Malb_4054

1479. L-Glutamate racemase (album_rxn00193_album_c)
   0.01 album_rxn00193_album_c upper bound [fraction_reaction] + L-Glutamate [album_c] <=> 0.01 album_rxn00193_album_c lower bound [fraction_reaction] + D-Glutamate [album_c]
   Genes: album_Malb_285 or album_Malb_1960

1480. UDP-N-acetylmuramoyl-L-alanine:D-glutamate ligase(ADP-forming) (album_rxn02008_album_c)
   0.01 album_rxn02008_album_c upper bound [fraction_reaction] + ATP [album_c] + D-Glutamate [album_c] + UDP-N-acetylmuramoyl-L-alanine [album_c] => H-e [album_c] + ADP [album_c] + Phosphate-e [album_c] + UDP-N-acetylmuramoyl-L-alanyl-D-glutamate [album_c]
   Genes: album_Malb_658

1481. 3-Ethylmalate glyoxylate-lyase (CoA-butanoylating) (album_rxn00876_album_c)
   3-Ethylmalate [album_c] + 0.01 album_rxn00876_album_c upper bound [fraction_reaction] + H-e [album_c] + CoA [album_c] <=> 0.01 album_rxn00876_album_c lower bound [fraction_reaction] + H2O-e [album_c] + Glyoxalate [album_c] + Butyryl-CoA [album_c]
   Genes: album_Malb_3916

1482. 1-(5-phospho-D-ribosyl)-AMP 1,6-hydrolase (album_rxn02835_album_c)
   Phosphoribosyl-AMP [album_c] + 0.01 album_rxn02835_album_c upper bound [fraction_reaction] + H2O-e [album_c] <=> phosphoribosylformiminoaicar-phosphate [album_c] + 0.01 album_rxn02835_album_c lower bound [fraction_reaction]
   Genes: album_Malb_465 and (album_Malb_999 or album_Malb_2789)

1483. Zinc-ABC transport (album_rxn05150_album_c)
   Zn2-c [album_e] + 0.01 album_rxn05150_album_c upper bound [fraction_reaction] + ATP [album_c] + H2O-e [album_c] => Zn2 [album_c] + H-e [album_c] + ADP [album_c] + Phosphate-e [album_c]
   Genes: album_Malb_2068

1484. glycerol-3-phosphate acyltransferase (C16:0) (album_rxn08549_album_c)
   0.01 album_rxn08549_album_c upper bound [fraction_reaction] + 2 H-e [album_c] + Glycerol-3-phosphate [album_c] + Palmitoyl-ACP [album_c] => ACP [album_c] + 1-hexadecanoyl-sn-glycerol-3-phosphate [album_c]
   Genes: album_Malb_972 and album_Malb_2874

1485. 8-methyl-trans-non-2-enoyl-ACP:NAD+ oxidoreductase (A-specific) (album_rxn05447_album_c)
   8-methyl-trans-non-2-enoyl-ACP [album_c] + 0.01 album_rxn05447_album_c upper bound [fraction_reaction] + H-e [album_c] + NADH [album_c] => 8-methyl-nonanoyl-ACP [album_c] + NAD [album_c]
   Genes: album_Malb_251

1486. 8-methyl-nonanoyl-ACP:malonyl-[acyl-carrier-protein] C-acyltransferase (decarboxylating) (album_rxn05421_album_c)
   0.01 album_rxn05421_album_c upper bound [fraction_reaction] + Malonyl-acylarrierprotein [album_c] + 8-methyl-nonanoyl-ACP [album_c] => ACP [album_c] + CO2-e [album_c] + 10-methyl-3-oxo-undecanoyl-ACP [album_c]
   Genes: album_Malb_2495 and album_Malb_2532

1487. Guanine aminohydrolase (album_rxn01225_album_c)
   0.01 album_rxn01225_album_c upper bound [fraction_reaction] + H-e [album_c] + H2O-e [album_c] + Guanine [album_c] => NH3-e [album_c] + XAN [album_c]
   Genes: album_Malb_1300 or album_Malb_1181

1488. XMP:pyrophosphate phosphoribosyltransferase (album_rxn01544_album_c)
   XAN [album_c] + 0.01 album_rxn01544_album_c upper bound [fraction_reaction] + PRPP [album_c] => PPi-e [album_c] + H-e [album_c] + XMP [album_c]
   Genes: album_Malb_2223 or album_Malb_2181

1489. 2-Isopentenyl-diphosphate:ADP delta2-isopentenyltransferase (album_rxn07842_album_c)
   0.01 album_rxn07842_album_c upper bound [fraction_reaction] + ADP [album_c] + DMAPP [album_c] <=> Isopentenyl-ADP [album_c] + 0.01 album_rxn07842_album_c lower bound [fraction_reaction] + PPi-e [album_c] + H-e [album_c]
   Genes: album_Malb_2032

1490. Hexanoyl-[acyl-carrier protein]:malonyl-CoA (album_rxn05326_album_c)
   2E-Hexenoyl-acp [album_c] + 0.01 album_rxn05326_album_c upper bound [fraction_reaction] + H-e [album_c] + NADH [album_c] => NAD [album_c] + Hexanoyl-ACP [album_c]
   Genes: album_Malb_251

1491. (R)-3-Hydroxytetradecanoly-[acyl-carrier-protein]:UDP-N-acetyl- (album_rxn06729_album_c)
   0.01 album_rxn06729_album_c upper bound [fraction_reaction] + H-e [album_c] + UDP-N-acetylglucosamine [album_c] + HMA [album_c] => ACP [album_c] + UDP-3-O-beta-hydroxymyristoyl-N-acetylglucosamine [album_c]
   Genes: album_Malb_1021 or album_Malb_2768

1492. 8-methyl-3-oxo-decanoyl-ACP:NADP+ oxidoreductase (album_rxn05368_album_c)
   0.01 album_rxn05368_album_c upper bound [fraction_reaction] + H-e [album_c] + 8-methyl-3-oxo-decanoyl-ACP [album_c] + NADPH [album_c] <=> 8-methyl-3-hydroxy-decanoyl-ACP [album_c] + 0.01 album_rxn05368_album_c lower bound [fraction_reaction] + NADP [album_c]
   Genes: album_Malb_2613 or album_Malb_46 or album_Malb_4057 or album_Malb_2221 or album_Malb_732

1493. 8-methyl-3-hydroxy-decanoyl-ACP hydro-lyase (album_rxn05369_album_c)
   0.01 album_rxn05369_album_c upper bound [fraction_reaction] + 8-methyl-3-hydroxy-decanoyl-ACP [album_c] => H2O-e [album_c] + 8-methyl-trans-dec-2-enoyl-ACP [album_c]

1494. ATP:pyruvate,water phosphotransferase (album_rxn00147_album_c)
   0.01 album_rxn00147_album_c upper bound [fraction_reaction] + ATP [album_c] + H2O-e [album_c] + Pyruvate [album_c] => 3 H-e [album_c] + Phosphate-e [album_c] + AMP [album_c] + Phosphoenolpyruvate [album_c]
   Genes: album_Malb_2474

1495. Deoxyadenosine aminohydrolase (album_rxn01858_album_c)
   0.01 album_rxn01858_album_c upper bound [fraction_reaction] + H-e [album_c] + H2O-e [album_c] + Deoxyadenosine [album_c] => Deoxyinosine [album_c] + NH3-e [album_c]
   Genes: album_Malb_1181

1496. 4-methyl-3-oxo-hexanoyl-ACP:NADP+ oxidoreductase (album_rxn05360_album_c)
   0.01 album_rxn05360_album_c upper bound [fraction_reaction] + H-e [album_c] + NADPH [album_c] + 4-methyl-3-oxo-hexanoyl-ACP [album_c] <=> 4-methyl-3-hydroxy-hexanoyl-ACP [album_c] + 0.01 album_rxn05360_album_c lower bound [fraction_reaction] + NADP [album_c]
   Genes: album_Malb_2613 or album_Malb_46 or album_Malb_4057 or album_Malb_2221 or album_Malb_732

1497. 4-methyl-3-hydroxy-hexanoyl-ACP hydro-lyase (album_rxn05361_album_c)
   0.01 album_rxn05361_album_c upper bound [fraction_reaction] + 4-methyl-3-hydroxy-hexanoyl-ACP [album_c] => H2O-e [album_c] + 4-methyl-trans-hex-2-enoyl-ACP [album_c]

1498. L-Histidine-ABC transport (album_rxn05164_album_c)
   L-Histidine-c [album_e] + 0.01 album_rxn05164_album_c upper bound [fraction_reaction] + ATP [album_c] + H2O-e [album_c] => L-Histidine [album_c] + H-e [album_c] + ADP [album_c] + Phosphate-e [album_c]
   Genes: album_Malb_2806 or album_Malb_2219

1499. hydrogen-sulfide:NADP+ oxidoreductase (album_rxn00623_album_c)
   0.01 album_rxn00623_album_c upper bound [fraction_reaction] + 3 H2O-e [album_c] + 3 NADP [album_c] + H2S [album_c] <=> 0.01 album_rxn00623_album_c lower bound [fraction_reaction] + 3 H-e [album_c] + 3 NADPH [album_c] + Sulfite [album_c]
   Genes: album_Malb_1297 and album_Malb_4101

1500. 3,4-Dihydroxyphenylethyleneglycol:NAD+ oxidoreductase (album_rxn03333_album_c)
   3-4-Dihydroxyphenylethyleneglycol [album_c] + 0.01 album_rxn03333_album_c upper bound [fraction_reaction] + NAD [album_c] <=> 3-4-Dihydroxymandelaldehyde [album_c] + 0.01 album_rxn03333_album_c lower bound [fraction_reaction] + H-e [album_c] + NADH [album_c]
   Genes: album_Malb_1345 or album_Malb_1567 or album_Malb_1011

1501. rxn11725 (album_rxn11725_album_c)
   11Z-14Z-Icosadienoyl-CoA [album_c] + 0.01 album_rxn11725_album_c upper bound [fraction_reaction] + H2O-e [album_c] <=> Icosadienoic-acid [album_c] + 0.01 album_rxn11725_album_c lower bound [fraction_reaction] + 2 H-e [album_c] + CoA [album_c]
   Genes: album_Malb_201

1502. NADPH:protein-disulfide oxidoreductase (album_rxn06526_album_c)
   Protein-dithiol [album_c] + 0.01 album_rxn06526_album_c upper bound [fraction_reaction] + NADP [album_c] <=> Protein-disulfide [album_c] + 0.01 album_rxn06526_album_c lower bound [fraction_reaction] + H-e [album_c] + NADPH [album_c]
   Genes: album_Malb_2282

1503. 1-(2-Carboxyphenylamino)-1-deoxy-D-ribulose-5-phosphate (album_rxn02507_album_c)
   0.01 album_rxn02507_album_c upper bound [fraction_reaction] + H-e [album_c] + 1-2arboxyphenylamino-1-deoxyribulose-5-phosphate [album_c] => H2O-e [album_c] + CO2-e [album_c] + Indoleglycerol-phosphate [album_c]
   Genes: album_Malb_746

1504. L-Serine hydro-lyase (adding indoleglycerol-phosphate) (album_rxn01964_album_c)
   0.01 album_rxn01964_album_c upper bound [fraction_reaction] + L-Serine [album_c] + Indoleglycerol-phosphate [album_c] => H2O-e [album_c] + Glyceraldehyde3-phosphate [album_c] + L-Tryptophan [album_c]
   Genes: (album_Malb_3487 and album_Malb_3816) or album_Malb_1303

1505. 2-Dehydro-3-deoxy-D-galactonate-6-phosphate (album_rxn00783_album_c)
   2-Dehydro-3-deoxy-D-galactonate-6-phosphate [album_c] + 0.01 album_rxn00783_album_c upper bound [fraction_reaction] <=> 0.01 album_rxn00783_album_c lower bound [fraction_reaction] + Pyruvate [album_c] + Glyceraldehyde3-phosphate [album_c]
   Genes: album_Malb_868

1506. rxn03484 (album_rxn03484_album_c)
   Salicylaldehyde [album_c] + 0.01 album_rxn03484_album_c upper bound [fraction_reaction] + Pyruvate [album_c] <=> trans-O-Hydroxybenzylidenepyruvate [album_c] + 0.01 album_rxn03484_album_c lower bound [fraction_reaction] + H2O-e [album_c]
   Genes: album_Malb_2637

1507. Dipeptide transport via ABC system (ala-asp) (album_rxn05533_album_c)
   ala-L-asp-L-c [album_e] + 0.01 album_rxn05533_album_c upper bound [fraction_reaction] + ATP [album_c] + H2O-e [album_c] => ala-L-asp-L [album_c] + H-e [album_c] + ADP [album_c] + Phosphate-e [album_c]
   Genes: album_Malb_3838 or album_Malb_953

1508. 5,10-Methenyltetrahydromethanopterin 10-hydrolase (decyclizing) (album_rxn02480_album_c)
   5-10-Methenyltetrahydromethanopterin [album_c] + 0.01 album_rxn02480_album_c upper bound [fraction_reaction] + H2O-e [album_c] <=> 0.01 album_rxn02480_album_c lower bound [fraction_reaction] + H-e [album_c] + 5-Formyl-H4MPT [album_c]
   Genes: album_Malb_1931

1509. Formylmethanofuran:5,6,7,8-tetrahydromethanopterin (album_rxn02431_album_c)
   Methanofuran [album_c] + 5-Formyl-H4MPT [album_c] + 0.01 album_rxn02431_album_c upper bound [fraction_reaction] => Formylmethanofuran [album_c] + H4MPT [album_c] + H-e [album_c]
   Genes: album_Malb_4218

1510. Formylmethanofuran:(NAD) oxidoreductase (album_rxn11938_album_c)
   0.01 album_rxn11938_album_c upper bound [fraction_reaction] + H2O-e [album_c] + NAD [album_c] + Formylmethanofuran [album_c] => NADH [album_c] + CO2-e [album_c] + Methanofuran [album_c]
   Genes: album_Malb_4008 or ((album_Malb_2665 or album_Malb_4007) and album_Malb_4107)

1511. Formylmethanofuran:(acceptor) oxidoreductase (album_rxn06294_mod_album_c)
   0.01 album_rxn06294_mod_album_c upper bound [fraction_reaction] + H2O-e [album_c] + Ubiquinone-8 [album_c] + Formylmethanofuran [album_c] => Ubiquinol-8 [album_c] + CO2-e [album_c] + Methanofuran [album_c]
   Genes: (album_Malb_2665 or album_Malb_4007) and album_Malb_4107 and album_Malb_4008

1512. trans-Octodec-2-enoyl-ACP:NAD+ oxidoreductase (A-specific) (album_rxn05464_album_c)
   trans-Octodec-2-enoyl-ACP [album_c] + 0.01 album_rxn05464_album_c upper bound [fraction_reaction] + H-e [album_c] + NADH [album_c] => NAD [album_c] + Octodecanoyl-ACP [album_c]
   Genes: album_Malb_251

1513. Adenosine aminohydrolase (album_rxn01137_album_c)
   0.01 album_rxn01137_album_c upper bound [fraction_reaction] + H-e [album_c] + H2O-e [album_c] + Adenosine [album_c] => NH3-e [album_c] + Inosine [album_c]
   Genes: album_Malb_1181

1514. 3-deoxy-D-manno-octulosonic acid transferase (album_rxn03182_album_c)
   0.01 album_rxn03182_album_c upper bound [fraction_reaction] + Lipid-IVA [album_c] + CMP-KDO [album_c] <=> 0.01 album_rxn03182_album_c lower bound [fraction_reaction] + H-e [album_c] + CMP [album_c] + KDO-lipid-IVA [album_c]
   Genes: album_Malb_860

1515. rxn06759 (album_rxn06759_album_c)
   GM1 [album_c] + 0.01 album_rxn06759_album_c upper bound [fraction_reaction] + CMP-N-acetylneuraminate [album_c] <=> GD1b [album_c] + 0.01 album_rxn06759_album_c lower bound [fraction_reaction] + H-e [album_c] + CMP [album_c]
   Genes: album_Malb_2199

1516. ATP:dTMP phosphotransferase (album_rxn01513_album_c)
   0.01 album_rxn01513_album_c upper bound [fraction_reaction] + H-e [album_c] + ATP [album_c] + dTMP [album_c] => ADP [album_c] + dTDP [album_c]
   Genes: album_Malb_2989

1517. 2,3-Dihydroxy-3-methylbutanoate:NADP+ oxidoreductase (isomerizing) (album_rxn02186_album_c)
   0.01 album_rxn02186_album_c upper bound [fraction_reaction] + H-e [album_c] + NADPH [album_c] + ALCTT [album_c] <=> 0.01 album_rxn02186_album_c lower bound [fraction_reaction] + NADP [album_c] + 2-3-Dihydroxy-isovalerate [album_c]
   Genes: album_Malb_1575 or album_Malb_1575

1518. 2,3-Dihydroxy-3-methylbutanoate hydro-lyase (album_rxn00898_album_c)
   2-3-Dihydroxy-isovalerate [album_c] + 0.01 album_rxn00898_album_c upper bound [fraction_reaction] => 3-Methyl-2-oxobutanoate [album_c] + H2O-e [album_c]
   Genes: album_Malb_1322

1519. ethanesulfonate transport via ABC system (album_rxn05552_album_c)
   ethanesulfonate-c [album_e] + 0.01 album_rxn05552_album_c upper bound [fraction_reaction] + ATP [album_c] + H2O-e [album_c] => ethanesulfonate [album_c] + H-e [album_c] + ADP [album_c] + Phosphate-e [album_c]
   Genes: (album_Malb_4053 or album_Malb_1898) and (album_Malb_4047 or album_Malb_1387) and album_Malb_4001

1520. 3-mercaptopyruvate:cyanide sulfurtransferase (album_rxn02230_album_c)
   HCN [album_c] + 0.01 album_rxn02230_album_c upper bound [fraction_reaction] + Mercaptopyruvate [album_c] <=> Thiocyanate [album_c] + 0.01 album_rxn02230_album_c lower bound [fraction_reaction] + H-e [album_c] + Pyruvate [album_c]
   Genes: album_Malb_712

1521. D-Glucose-6-phosphate:NADP+ 1-oxoreductase (album_rxn00604_album_c)
   0.01 album_rxn00604_album_c upper bound [fraction_reaction] + NADP [album_c] + D-glucose-6-phosphate [album_c] <=> 0.01 album_rxn00604_album_c lower bound [fraction_reaction] + H-e [album_c] + NADPH [album_c] + 6-phospho-D-glucono-1-5-lactone [album_c]
   Genes: album_Malb_2119 or album_Malb_1150 or album_Malb_3195 or album_Malb_347 or album_Malb_3258

1522. 5,6,7,8-Tetrahydrofolate:NADP+ oxidoreductase (album_rxn00686_album_c)
   0.01 album_rxn00686_album_c upper bound [fraction_reaction] + NADP [album_c] + Tetrahydrofolate [album_c] <=> 0.01 album_rxn00686_album_c lower bound [fraction_reaction] + H-e [album_c] + NADPH [album_c] + Dihydrofolate [album_c]
   Genes: album_Malb_450 or album_Malb_16 or album_Malb_335

1523. TRDR (album_rxn05289_album_c)
   0.01 album_rxn05289_album_c upper bound [fraction_reaction] + H-e [album_c] + NADPH [album_c] + trdox [album_c] <=> 0.01 album_rxn05289_album_c lower bound [fraction_reaction] + NADP [album_c] + trdrd [album_c]
   Genes: album_Malb_1329

1524. APSPTi (album_rxn05256_album_c)
   0.01 album_rxn05256_album_c upper bound [fraction_reaction] + APS [album_c] + trdrd [album_c] => H-e [album_c] + AMP [album_c] + Sulfite [album_c] + trdox [album_c]
   Genes: album_Malb_3968 and album_Malb_3968

1525. 2-Hydroxybutyrate:NAD+ oxidoreductase (album_rxn00741_album_c)
   2-Hydroxybutyrate [album_c] + 0.01 album_rxn00741_album_c upper bound [fraction_reaction] + NAD [album_c] <=> 0.01 album_rxn00741_album_c lower bound [fraction_reaction] + H-e [album_c] + NADH [album_c] + 2-Oxobutyrate [album_c]
   Genes: album_Malb_1451

1526. Acetyl-CoA:formate C-acetyltransferase (album_rxn04794_album_c)
   0.01 album_rxn04794_album_c upper bound [fraction_reaction] + CoA [album_c] + 2-Oxobutyrate [album_c] => Formate-e [album_c] + Propionyl-CoA [album_c]

1527. formate transport in via proton symport (album_rxn05559_album_c)
   0.01 album_rxn05559_album_c upper bound [fraction_reaction] + H-e [album_c] + Formate-e [album_c] => Formate [album_e] + H [album_e]

1528. calcium transport in/out via proton antiporter (album_rxn05514_album_c)
   Ca2 [album_e] + 0.01 album_rxn05514_album_c upper bound [fraction_reaction] + H-e [album_c] => Ca2-e [album_c] + H [album_e]

1529. rhamnosyltransferase I (LPS core biosynthesis) (album_rxn09225_album_c)
   0.01 album_rxn09225_album_c upper bound [fraction_reaction] + 4 H-e [album_c] + dTDP-rhamnose [album_c] + kdo-phospho-heptosyl-phospho-heptosyl-heptosyl-kdo2-lipidA [album_c] => dTDP [album_c] + innerore-oligosaccharide-lipid-A [album_c]

1530. glucosyltransferase I (LPS core synthesis) (album_rxn08618_album_c)
   innerore-oligosaccharide-lipid-A [album_c] + 0.01 album_rxn08618_album_c upper bound [fraction_reaction] + UDP-glucose [album_c] => 4 H-e [album_c] + UDP [album_c] + glucosyl-innerore-oligosaccharide-lipid-A [album_c]

1531. galactosyltransferase I (LPS core synthesis) (album_rxn08583_album_c)
   glucosyl-innerore-oligosaccharide-lipid-A [album_c] + 0.01 album_rxn08583_album_c upper bound [fraction_reaction] + UDP-glucose [album_c] => galactosyl-glucosyl-innerore-oligosaccharide-lipid-A [album_c] + UDP [album_c]

1532. glucosyltransferase II (LPS core synthesis) (album_rxn08619_album_c)
   0.01 album_rxn08619_album_c upper bound [fraction_reaction] + UDP-glucose [album_c] + galactosyl-glucosyl-innerore-oligosaccharide-lipid-A [album_c] => UDP [album_c] + glucosyl-galactosyl-glucosyl-innerore-oligosaccharide-lipid-A [album_c]

1533. glucosyltransferase III (LPS core synthesis) (album_rxn08620_album_c)
   glucosyl-galactosyl-glucosyl-innerore-oligosaccharide-lipid-A [album_c] + 0.01 album_rxn08620_album_c upper bound [fraction_reaction] + UDP-glucose [album_c] => glucosyl-glucosyl-galactosyl-glucosyl-innerore-oligosaccharide-lipid-A [album_c] + UDP [album_c]

1534. heptosyltransferase IV (LPS core synthesis) (album_rxn08713_album_c)
   0.01 album_rxn08713_album_c upper bound [fraction_reaction] + ADP-L-glycero-D-manno-heptose [album_c] + glucosyl-glucosyl-galactosyl-glucosyl-innerore-oligosaccharide-lipid-A [album_c] => core-oligosaccharide-lipid-A [album_c] + ADP [album_c]

1535. isochorismate:2-oxoglutarate:cyclodienyltransferase(decarboxylating, (album_rxn04675_album_c)
   0.01 album_rxn04675_album_c upper bound [fraction_reaction] + H-e [album_c] + 2-Oxoglutarate [album_c] + Isochorismate [album_c] => CO2-e [album_c] + Pyruvate [album_c] + SHCHC [album_c]

1536. O-succinylbenzoate-CoA synthase (album_rxn02832_album_c)
   SHCHC [album_c] + 0.01 album_rxn02832_album_c upper bound [fraction_reaction] => H2O-e [album_c] + Succinylbenzoate [album_c]

1537. 3-Hydroxypropionyl-CoA hydro-lyase (album_rxn02181_album_c)
   3-Hydroxypropanoyl-CoA [album_c] + 0.01 album_rxn02181_album_c upper bound [fraction_reaction] <=> Acrylyl-CoA [album_c] + 0.01 album_rxn02181_album_c lower bound [fraction_reaction] + H2O-e [album_c]
   Genes: album_Malb_1477

1538. Taurine-ABC transport (album_rxn05172_album_c)
   Taurine [album_e] + 0.01 album_rxn05172_album_c upper bound [fraction_reaction] + ATP [album_c] + H2O-e [album_c] => H-e [album_c] + ADP [album_c] + Phosphate-e [album_c] + Taurine-e [album_c]
   Genes: (album_Malb_1898 or album_Malb_4053) and (album_Malb_1387 or album_Malb_4047) and album_Malb_4001